Cardiolipin Biosynthesis CL(18:1(11Z)/18:1(9Z)/22:5(4Z,7Z,10Z,13Z,16Z)/22:5(4Z,7Z,10Z,13Z,16Z)) (SMP0028649, PW029526)

Organism: Homo sapiens
Category: Metabolic

Description:
Cardiolipin (CL) is an important component of the inner mitochondrial membrane where it constitutes about 20% of the total lipid composition. It is essential for the optimal function of numerous enzymes that are involved in mitochondrial energy metabolism. (Wikipedia) Cardiolipin biosynthesis occurs mainly in the mitochondria, but there also exists an alternative synthesis route for CDP-diacylglycerol that takes place in the endoplasmic reticulum. This second route may supplement this pathway. All membrane-localized enzymes are coloured dark green in the image. First, dihydroxyacetone phosphate (or glycerone phosphate) from glycolysis is used by the cytosolic enzyme glycerol-3-phosphate dehydrogenase [NAD(+)] to synthesize sn-glycerol 3-phosphate. Second, the mitochondrial outer membrane enzyme glycerol-3-phosphate acyltransferase esterifies an acyl-group to the sn-1 position of sn-glycerol 3-phosphate to form 1-acyl-sn-glycerol 3-phosphate (lysophosphatidic acid or LPA). Third, the enzyme 1-acyl-sn-glycerol-3-phosphate acyltransferase converts LPA into phosphatidic acid (PA or 1,2-diacyl-sn-glycerol 3-phosphate) by esterifying an acyl-group to the sn-2 position of the glycerol backbone. PA is then transferred to the inner mitochondrial membrane to continue cardiolipin synthesis. Fourth, magnesium-dependent phosphatidate cytidylyltransferase catalyzes the conversion of PA into CDP-diacylglycerol. Fifth, CDP-diacylglycerol--glycerol-3-phosphate 3-phosphatidyltransferase synthesizes phosphatidylglycerophosphate (PGP). Sixth, phosphatidylglycerophosphatase and protein-tyrosine phosphatase dephosphorylates PGP to form phosphatidylglycerol (PG). Last, cardiolipin synthase catalyzes the synthesis of cardiolipin by transferring a phosphatidyl group from a second CDP-diacylglycerol to PG. It requires a divalent metal cation cofactor.

Proteins:
Phosphatidate cytidylyltransferase 2 (CDS2, O95674); Cardiolipin synthase (CRLS1, Q9UJA2); CDP-diacylglycerol--glycerol-3-phosphate 3-phosphatidyltransferase, mitochondrial (PGS1, Q32NB8); Glycerol-3-phosphate acyltransferase 1, mitochondrial (GPAM, Q9HCL2); Glycerol-3-phosphate dehydrogenase [NAD(+)], cytoplasmic (GPD1, P21695); Phosphatidylglycerophosphatase and protein-tyrosine phosphatase 1 (PTPMT1, Q8WUK0); 1-acyl-sn-glycerol-3-phosphate acyltransferase epsilon (AGPAT5, Q9NUQ2)

Metabolites:
CDP-DG(18:1(11Z)/18:1(9Z)); CDP-DG(22:5(4Z,7Z,10Z,13Z,16Z)/22:5(4Z,7Z,10Z,13Z,16Z)); CL(18:1(11Z)/18:1(9Z)/22:5(4Z,7Z,10Z,13Z,16Z)/22:5(4Z,7Z,10Z,13Z,16Z)); Coenzyme A; Cytidine monophosphate; Cytidine triphosphate; Dihydroxyacetone phosphate; Glycerol 3-phosphate; Hydrogen Ion; LPA(18:1(11Z)/0:0); NAD; NADH; Oleoyl-CoA; PA(18:1(11Z)/18:1(9Z)); PG(18:1(11Z)/18:1(9Z)); PGP(18:1(11Z)/18:1(9Z)); Phosphate; Pyrophosphate; Water; cis-Vaccenoyl-CoA

Reactions:
1. NADH + Dihydroxyacetone phosphate + Hydrogen Ion => NAD + Glycerol 3-phosphate; catalysed by Glycerol-3-phosphate dehydrogenase [NAD(+)], cytoplasmic (GPD1)
2. Glycerol 3-phosphate + cis-Vaccenoyl-CoA => Coenzyme A + LPA(18:1(11Z)/0:0); catalysed by Glycerol-3-phosphate acyltransferase 1, mitochondrial (GPAM)
3. Oleoyl-CoA + LPA(18:1(11Z)/0:0) => Coenzyme A + PA(18:1(11Z)/18:1(9Z)); catalysed by 1-acyl-sn-glycerol-3-phosphate acyltransferase epsilon (AGPAT5)
4. Cytidine triphosphate + PA(18:1(11Z)/18:1(9Z)) => CDP-DG(18:1(11Z)/18:1(9Z)) + Pyrophosphate; catalysed by Phosphatidate cytidylyltransferase 2 (CDS2); EC 2.7.7.41
5. CDP-DG(18:1(11Z)/18:1(9Z)) + Glycerol 3-phosphate => Cytidine monophosphate + PGP(18:1(11Z)/18:1(9Z)); catalysed by CDP-diacylglycerol--glycerol-3-phosphate 3-phosphatidyltransferase, mitochondrial (PGS1); EC 2.7.8.5
6. PGP(18:1(11Z)/18:1(9Z)) + Water => PG(18:1(11Z)/18:1(9Z)) + Phosphate; catalysed by Phosphatidylglycerophosphatase and protein-tyrosine phosphatase 1 (PTPMT1)
7. CDP-DG(22:5(4Z,7Z,10Z,13Z,16Z)/22:5(4Z,7Z,10Z,13Z,16Z)) + PG(18:1(11Z)/18:1(9Z)) => Cytidine monophosphate + CL(18:1(11Z)/18:1(9Z)/22:5(4Z,7Z,10Z,13Z,16Z)/22:5(4Z,7Z,10Z,13Z,16Z)); catalysed by Cardiolipin synthase (CRLS1)

Linked pathways:
Glycolysis via Dihydroxyacetone phosphate

References:
PMID 16678169, PMID 21173190, PMID 22409430, PMID 18238778, PMID 16460752, PMID 24549054, PMID 7772607, PMID 14702039, PMID 17974005